Glyoxylate and dicarboxylate metabolism in Bifidobacterium bifidum (metagenomic species pangenome msp_0419)
Subsystem of Gut microbiome atlas model msp_0419, a genome-scale metabolic model of Bifidobacterium bifidum (metagenomic species pangenome msp_0419). It holds 9 reactions.
The model file names no subsystems; reactions are grouped by the subsystem or pathway that their identifiers have in BiGG, VMH, KEGG or MetaCyc, so a group may be only a fragment of its pathway.

reaction | equation | compartment | EC | gene rule | PMID
rxn00908: glycine synthase | NAD + Glycine + Tetrahydrofolate <-> NADH + CO2 + NH3 + 5-10-Methylenetetrahydrofolate | cytosol | 2.1.2.10 | - | -
rxn00980: 2-Phosphoglycolate phosphohydrolase | H2O + 2-Phosphoglycolate -> Phosphate + H+ + Glycolate | cytosol | 3.1.3.18 | - | -
rxn00333: (S)-2-Hydroxy-acid:oxygen 2-oxidoreductase | O2 + Glycolate -> H2O2 + Glyoxalate | cytosol | 1.1.3.15 | - | -
rxn00324: Glycolate:NADP+ oxidoreductase | NADPH + Glyoxalate + H+ -> NADP + Glycolate | cytosol | 1.1.1.79, 1.1.1.26 | - | -
rxn00512: Glycolate:NAD+ oxidoreductase | NADH + Glyoxalate + H+ -> NAD + Glycolate | cytosol | 1.1.1.26, 1.1.1.29 | - | -
rxn01280: (R)-Glycerate:NAD+ oxidoreductase | NADH + H+ + Tartronate semialdehyde -> NAD + Glycerate | cytosol | 1.1.1.60 | - | -
rxn01281: (R)-Glycerate:NADP+ oxidoreductase | NADPH + H+ + Tartronate semialdehyde -> NADP + Glycerate | cytosol | 1.1.1.60 | - | -
rxn01305: Glycol:NAD+ oxidoreductase | NAD + 1,2-Ethanediol <-> NADH + H+ + Glycolaldehyde | cytosol | 1.1.1.77 | - | -
rxn01453: (R)-3-Hydroxybutanoyl-CoA:NADP+ oxidoreductase | NADPH + H+ + Acetoacetyl-CoA -> NADP + (R)-3-Hydroxybutanoyl-CoA | cytosol | 1.1.1.36 | - | -